A KEGG organism pathway
Organism: Lactobacillus helveticus H10 (Prokaryotes > Bacteria > Bacilli > Lactobacillus)
Genes are placed on KEGG's reference pathway by orthology. The organism may not use every step.

Reactions:
* O-Phospho-4-hydroxy-L-threonine => 4-Hydroxy-L-threonine. O-Phospho-4-hydroxy-L-threonine + H2O <=> 4-Hydroxy-L-threonine + Orthophosphate (R05086, EC 4.2.3.1). Catalysed by threonine synthase: thrC (LBHH_0849).
* Pyridoxal => Pyridoxal phosphate. ATP + Pyridoxal <=> ADP + Pyridoxal phosphate (R00174, EC 2.7.1.35). Catalysed by pyridoxine kinase: LBHH_1105.
* Pyridoxine => Pyridoxine phosphate. ATP + Pyridoxine <=> ADP + Pyridoxine phosphate (R01909, EC 2.7.1.35). Catalysed by pyridoxine kinase: LBHH_1105.
* Pyridoxamine => Pyridoxamine phosphate. ATP + Pyridoxamine <=> ADP + Pyridoxamine phosphate (R02493, EC 2.7.1.35). Catalysed by pyridoxine kinase: LBHH_1105.

This pathway is Vitamin B6 metabolism - Lactobacillus helveticus H10.
KEGG pathway lhl00750
Class: Metabolism > Metabolism of cofactors and vitamins
